Tyrosine, Tryptophan, and Phenylalanine Metabolism in Lautropia mirabilis ATCC 51599
Subsystem of EMBL GEMs Lautropia mirabilis ATCC 51599, a genome-scale metabolic model of Lautropia mirabilis ATCC 51599. It holds 19 reactions and 24 genes.
The model file names no subsystems; reactions are grouped by the subsystem or pathway that their identifiers have in BiGG, VMH, KEGG or MetaCyc, so a group may be only a fragment of its pathway.

1. 3-deoxy-D-arabino-heptulosonate 7-phosphate synthetase, EC 2.5.1.54
   D-Erythrose 4-phosphate + H2O + Phosphoenolpyruvate → 2-Dehydro-3-deoxy-D-arabino-heptonate 7-phosphate + Phosphate  (cytosol)
   Genes: EL249_RS08140 [WP_005673197_1] or EL249_RS04855 [WP_005673992_1] or WP_050781882.1

2. 3-dehydroquinate synthase, EC 4.2.3.4
   2-Dehydro-3-deoxy-D-arabino-heptonate 7-phosphate → 3-Dehydroquinate + Phosphate  (cytosol)
   Genes: aroB [WP_005674219_1]

3. 3-dehydroquinate dehydratase, irreversible, EC 4.2.1.10
   3-Dehydroquinate → 3-Dehydroshikimate + H2O  (cytosol)
   Genes: aroQ [WP_005674029_1]

4. Shikimate dehydrogenase, EC 1.1.1.282
   3-Dehydroshikimate + H+ + NADPH ⇌ NADP+ + Shikimate  (cytosol)
   Genes: EL249_RS12520 [WP_040530348_1]

5. Shikimate kinase, EC 2.7.1.71
   ATP + Shikimate → ADP + H+ + Shikimate 5-phosphate  (cytosol)
   Genes: EL249_RS03910 [WP_005674220_1]

6. 3-phosphoshikimate 1-carboxyvinyltransferase, EC 2.5.1.19
   Phosphoenolpyruvate + Shikimate 5-phosphate ⇌ 5-O-(1-Carboxyvinyl)-3-phosphoshikimate + Phosphate  (cytosol)
   Genes: aroA [WP_005672136_1]

7. Chorismate synthase, EC 4.2.3.5
   5-O-(1-Carboxyvinyl)-3-phosphoshikimate → Chorismate + Phosphate  (cytosol)
   Genes: aroC [WP_005673333_1]

8. Anthranilate synthase, EC 4.1.3.27
   Chorismate + L-Glutamine → Anthranilate + L-Glutamate + H+ + Pyruvate  (cytosol)
   Genes: trpE [WP_005675147_1] and EL249_RS00085 [WP_005675157_1]

9. Anthranilate phosphoribosyltransferase, EC 2.4.2.18
   Anthranilate + 5-Phospho-alpha-D-ribose 1-diphosphate → Diphosphate + N-(5-Phospho-D-ribosyl)anthranilate  (cytosol)
   Genes: trpD [WP_005675158_1]

10. Phosphoribosylanthranilate isomerase (irreversible), EC 5.3.1.24
   N-(5-Phospho-D-ribosyl)anthranilate → 1-(2-Carboxyphenylamino)-1-deoxy-D-ribulose 5-phosphate  (cytosol)
   Genes: EL249_RS07625 [WP_005673320_1]

11. Indole-3-glycerol-phosphate synthase, EC 4.1.1.48
   1-(2-Carboxyphenylamino)-1-deoxy-D-ribulose 5-phosphate + H+ → C'-(3-Indolyl)-glycerol 3-phosphate + CO2 + H2O  (cytosol)
   Genes: WP_005675159.1

12. Tryptophan synthase (indoleglycerol phosphate), EC 4.2.1.20
   C'-(3-Indolyl)-glycerol 3-phosphate + L-Serine → Glyceraldehyde 3-phosphate + H2O + L-Tryptophan  (cytosol)
   Genes: trpA [WP_005673318_1] and WP_005673319.1

13. Tryptophan synthase (indoleglycerol phosphate), EC 4.2.1.20
   C'-(3-Indolyl)-glycerol 3-phosphate → Glyceraldehyde 3-phosphate + Indole  (cytosol)
   Genes: trpA [WP_005673318_1]

14. Tryptophan synthase (indole), EC 4.2.1.20
   Indole + L-Serine → H2O + L-Tryptophan  (cytosol)
   Genes: WP_005673319.1 or trpB [WP_005675153_1]

15. Phenylalanine transaminase, EC 2.6.1.9
   2-Oxoglutarate + L-Phenylalanine ⇌ L-Glutamate + Phenylpyruvate  (cytosol)
   Genes: EL249_RS08505 [WP_005673109_1] or EL249_RS04795 [WP_005674008_1] or WP_040531372.1 or EL249_RS04385 [WP_040531651_1] or WP_083799458.1

16. Tyrosine transaminase, EC 2.6.1.1, 2.6.1.5, 2.6.1.57
   2-Oxoglutarate + L-Tyrosine ⇌ 3-(4-Hydroxyphenyl)pyruvate + L-Glutamate  (cytosol)
   Genes: EL249_RS08505 [WP_005673109_1] or WP_040531372.1 or EL249_RS04385 [WP_040531651_1] or WP_083799458.1

17. Chorismate mutase, EC 5.4.99.5
   Chorismate → Prephenate  (cytosol)
   Genes: pheA [WP_005673671_1]

18. Prephenate dehydrogenase, EC 1.3.1.12
   NAD+ + Prephenate → 3-(4-Hydroxyphenyl)pyruvate + CO2 + NADH  (cytosol)
   Genes: aroA [WP_005672136_1] or EL249_RS06155 [WP_005673669_1]

19. Prephenate dehydratase, EC 4.2.1.91
   H+ + Prephenate → CO2 + H2O + Phenylpyruvate  (cytosol)
   Genes: pheA [WP_005673671_1]